Lipopolysaccharide biosynthesis in Escherichia coli DEC2D
Subsystem of AGORA2 Escherichia coli DEC2D, a genome-scale metabolic model of Escherichia coli DEC2D, version 2.01. It holds 31 reactions and 28 genes.

1. Glucosyltransferase IV, reversible (GLCTR4r), EC 2.4.1.-
   phosphate + Sucrose ⇌ D-Fructose + D-Glucose 1-phosphate  (cytosol)
   Genes: WP_000810472.1
   MetaNetX MNXR79288

2. 3-deoxy-D-manno-octulosonic-acid 8-phosphate synthease, reversible (KDOPSr), EC 2.5.1.55
   D-Arabinose 5-phosphate + H2O + Phosphoenolpyruvate ⇌ 3-Deoxy-D-manno-octulosonate 8-phosphate + phosphate  (cytosol)
   Genes: BE94_RS16225
   MetaNetX MNXR3176

3. 3-deoxy-manno-octulosonate-8-phosphatase (KDOPP), EC 3.1.3.45
   H2O + 3-Deoxy-D-manno-octulosonate 8-phosphate → 3-Deoxy-D-manno-2-octulosonate + phosphate  (cytosol)
   Genes: BE94_RS05825
   MetaNetX MNXR3175

4. 3-deoxy-manno-octulosonate cytidylyltransferase (KDOCT2), EC 2.7.7.38
   CTP + 3-Deoxy-D-manno-2-octulosonate → CMP-3-deoxy-D-manno-octulosonate + Diphosphate  (cytosol)
   Genes: (WP_000011611.1 or BE94_RS17750) or (BE94_RS21310 or WP_000922439.1)
   MetaNetX MNXR69298

5. 3-deoxy-D-manno-octulosonic acid transferase (CDOSKT), EC 2.4.99.13
   CMP-3-deoxy-D-manno-octulosonate + KDO-lipid IV(A) ⇌ CMP + H+ + KDO(2)-lipid IV(A)  (cytosol)
   MetaNetX MNXR3620

6. Endotoxin Synthesis (lauroyl transferase) (EDTXS1), EC 2.3.1.-
   Dodecanoyl-ACP (n-C12:0ACP) + KDO(2)-lipid IV(A) → acyl carrier protein + KDO(2)-lipid IV(A) with laurate  (cytosol)
   Genes: BE94_RS09995 or BE94_RS16995 or BE94_RS13480
   MetaNetX MNXR37169

7. Endotoxin Synthesis (myristoyl transferase) (EDTXS2), EC 2.3.1.-
   KDO(2)-lipid IV(A) with laurate + Myristoyl-ACP (n-C14:0ACP) → acyl carrier protein + KDO(2)-lipid (A)  (cytosol)
   Genes: WP_001311881.1
   MetaNetX MNXR26675

8. heptosyltransferase I (LPS core synthesis) (HEPT1), EC 2.4.1.-
   ADP-L-glycero-D-manno-heptose + KDO(2)-lipid (A) → ADP + H+ + heptosyl-kdo2-lipidA  (cytosol)
   Genes: BE94_RS03870
   MetaNetX MNXR2941

9. heptosyltransferase II (LPS core synthesis) (HEPT2), EC 2.4.1.-
   ADP-L-glycero-D-manno-heptose + heptosyl-kdo2-lipidA → ADP + H+ + heptosyl-heptosyl-kdo2-lipidA  (cytosol)
   Genes: BE94_RS03875
   MetaNetX MNXR2942

10. LPS heptose kinase I (LPS core synthesis) (HEPK1), EC 2.7.1.166
   ATP + heptosyl-heptosyl-kdo2-lipidA → ADP + H+ + phospho-heptosyl-heptosyl-kdo2-lipidA  (cytosol)
   Genes: BE94_RS03830
   MetaNetX MNXR69227

11. heptosyltransferase III (LPS core synthesis) (HEPT3), EC 2.4.1.-
   ADP-L-glycero-D-manno-heptose + phospho-heptosyl-heptosyl-kdo2-lipidA → ADP + H+ + heptosyl-phospho-heptosyl-heptosyl-kdo2-lipidA  (cytosol)
   MetaNetX MNXR83108

12. LPS heptose kinase II (LPS core synthesis) (HEPK2), EC 2.7.1.167
   ATP + heptosyl-phospho-heptosyl-heptosyl-kdo2-lipidA → ADP + H+ + phospho-heptosyl-phospho-heptosyl-heptosyl-kdo2-lipidA  (cytosol)
   MetaNetX MNXR69228

13. 3-deoxy-D-manno-octulosonic acid transferase III (LPS core biosynthesis) (MOAT3C), EC 2.4.99.12
   CMP-3-deoxy-D-manno-octulosonate + phospho-heptosyl-phospho-heptosyl-heptosyl-kdo2-lipidA → CMP + H+ + kdo-phospho-heptosyl-phospho-heptosyl-heptosyl-kdo2-lipidA  (cytosol)
   Genes: BE94_RS03855
   MetaNetX MNXR69478

14. rhamnosyltransferase I (LPS core biosynthesis) (RHAT1), EC 2.4.1.-
   dTDP-L-rhamnose + kdo-phospho-heptosyl-phospho-heptosyl-heptosyl-kdo2-lipidA → dTDP + H+ + inner core oligosaccharide lipid A (E coli)  (cytosol)
   MetaNetX MNXR94267

15. glucosyltransferase I (LPS core synthesis) (GLCTR1), EC 2.4.1.-
   inner core oligosaccharide lipid A (E coli) + UDPglucose → glucosyl-inner core oligosaccharide lipid A + H+ + UDP  (cytosol)
   Genes: BE94_RS03825
   MetaNetX MNXR94192

16. galactosyltransferase I (LPS core synthesis) (GALT1), EC 2.4.1.-
   glucosyl-inner core oligosaccharide lipid A + UDPglucose → galactosyl-glucosyl-inner core oligosaccharide lipid A + H+ + UDP  (cytosol)
   MetaNetX MNXR69104

17. glucosyltransferase II (LPS core synthesis) (GLCTR2), EC 2.4.1.-
   galactosyl-glucosyl-inner core oligosaccharide lipid A + UDPglucose → glucosyl-galactosyl-glucosyl-inner core oligosaccharide lipid A + H+ + UDP  (cytosol)
   MetaNetX MNXR69158

18. glucosyltransferase III (LPS core synthesis) (GLCTR3), EC 2.4.1.-
   glucosyl-galactosyl-glucosyl-inner core oligosaccharide lipid A + UDPglucose → glucosyl-glucosyl-galactosyl-glucosyl-inner core oligosaccharide lipid A + H+ + UDP  (cytosol)
   MetaNetX MNXR69159

19. heptosyltransferase IV (LPS core synthesis) (HEPT4), EC 2.4.1.56
   ADP-L-glycero-D-manno-heptose + glucosyl-glucosyl-galactosyl-glucosyl-inner core oligosaccharide lipid A → ADP + core oligosaccharide lipid A + H+  (cytosol)
   MetaNetX MNXR83109

20. 3-deoxy-D-manno-octulosonic acid transferase (MOAT), EC 2.4.99.12
   CMP-3-deoxy-D-manno-octulosonate + 2,3,23-Tetrakis(beta-hydroxymyristoyl)-D-glucosaminyl-1,6-beta-D-glucosamine 1,4-bisphosphate → CMP + H+ + KDO-lipid IV(A)  (cytosol)
   MetaNetX MNXR3619

21. sedoheptulose 7-phosphate isomerase (reversible) (S7PIr), EC 5.3.1.-
   Sedoheptulose 7-phosphate ⇌ D-Glycero-D-manno-heptose 7-phosphate  (cytosol)
   MetaNetX MNXR19002

22. D-glycero-D-manno-heptose 7-phosphate kinase (GMHEPK), EC 2.7.1.167, 2.7.7.70
   ATP + D-Glycero-D-manno-heptose 7-phosphate → ADP + D-Glycero-D-manno-heptose 1,7-bisphosphate + H+  (cytosol)
   MetaNetX MNXR58824

23. D-glycero-D-manno-heptose 1,7-bisphosphate phosphatase (GMHEPPA), EC 3.1.3.82, 3.1.3.83
   D-Glycero-D-manno-heptose 1,7-bisphosphate + H2O → D-Glycero-D-manno-heptose 1-phosphate + phosphate  (cytosol)
   Genes: BE94_RS21180 or WP_001298457.1
   MetaNetX MNXR2786

24. D-glycero-D-manno-hepose 1-phosphate adenyltransferase (GMHEPAT), EC 2.7.1.167, 2.7.7.70
   ATP + D-Glycero-D-manno-heptose 1-phosphate + H+ → ADP-D-glycero-D-manno-heptose + Diphosphate  (cytosol)
   MetaNetX MNXR74523

25. ADP-D-glycero-D-manno-heptose epimerase (AGMHE), EC 5.1.3.20
   ADP-D-glycero-D-manno-heptose → ADP-L-glycero-D-manno-heptose  (cytosol)
   Genes: BE94_RS03880 or WP_001339507.1
   MetaNetX MNXR74422

26. dTDP-4-dehydrorhamnose reductase, reversible (TDPDRRr), EC 1.1.1.133
   dTDP-4-dehydro-6-deoxy-L-mannose(2-) + H+ + NADPH ⇌ dTDP-L-rhamnose + NADP+  (cytosol)
   MetaNetX MNXR69950

27. UDP-3-O-acetylglucosamine deacetylase (UHGADA), EC 3.5.1.108
   H2O + UDP-3-O-(3-hydroxytetradecanoyl)-N-acetylglucosamine → Acetate + UDP-3-O-(3-hydroxytetradecanoyl)-D-glucosamine  (cytosol)
   Genes: BE94_RS21695 or WP_000595482.1
   MetaNetX MNXR56025

28. UDP-3-O-(3-hydroxymyristoyl)glucosamine acyltransferase (U23GAAT), EC 2.3.1.191
   (R)-3-Hydroxytetradecanoyl-[acyl-carrier protein] + UDP-3-O-(3-hydroxytetradecanoyl)-D-glucosamine → acyl carrier protein + H+ + UDP-2,3-bis(3-hydroxytetradecanoyl)glucosamine  (cytosol)
   Genes: BE94_RS21290
   MetaNetX MNXR38093

29. Lipid A disaccaride synthase (LPADSS), EC 2.4.1.182
   2,3-Bis(3-hydroxytetradecanoyl)-beta-D-glucosaminyl 1-phosphate + UDP-2,3-bis(3-hydroxytetradecanoyl)glucosamine → H+ + Lipid A Disaccharide + UDP  (cytosol)
   Genes: BE94_RS21275 or WP_000139674.1
   MetaNetX MNXR55674

30. Tetraacyldisaccharide 4kinase (TDSK), EC 2.7.1.130
   ATP + Lipid A Disaccharide → ADP + H+ + 2,3,23-Tetrakis(beta-hydroxymyristoyl)-D-glucosaminyl-1,6-beta-D-glucosamine 1,4-bisphosphate  (cytosol)
   Genes: WP_000570553.1 or BE94_RS17765
   MetaNetX MNXR5010

31. UDP-sugar hydrolase (USHD), EC 3.6.1.45
   H2O + UDP-2,3-bis(3-hydroxytetradecanoyl)glucosamine → 2 H+ + 2,3-Bis(3-hydroxytetradecanoyl)-beta-D-glucosaminyl 1-phosphate + UMP  (cytosol)
   Genes: BE94_RS19795
   MetaNetX MNXR5314

Genes: BE94_RS03880, WP_001339507.1, BE94_RS09995, BE94_RS16995, BE94_RS13480, WP_001311881.1, BE94_RS03825, WP_000810472.1, BE94_RS21180, WP_001298457.1, BE94_RS03830, BE94_RS03870, BE94_RS03875, WP_000011611.1, BE94_RS17750, BE94_RS21310, WP_000922439.1, BE94_RS05825, BE94_RS16225, BE94_RS21275, WP_000139674.1, BE94_RS03855, WP_000570553.1, BE94_RS17765, BE94_RS21290, BE94_RS21695, WP_000595482.1, BE94_RS19795